modelPP_PHO (edkerk/pcSecYeastSpecies): Reactions with no subsystem (part 57 of 129)
Organism: Komagataella phaffii GS115
18092 reactions and 849 genes.

9497. r_PAS_chr3_0738_subunit_degradation
   989 H2O + 989 ATP + PAS_chr3_0738_subunit => 989 H+ + 989 Phosphate + 31 L-Glutamine + 79 L-Glutamate + 989 ADP + 16 L-Methionine + 46 L-Serine + 43 L-Alanine + 56 L-Aspartate + 46 Glycine + 31 L-Asparagine + 42 L-Arginine + 3 L-Tryptophan + 23 L-Phenylalanine + 79 L-Lysine + 7 L-Tyrosine + 44 L-Threonine + L-Cysteine + 63 L-Leucine + 11 L-Histidine + 51 L-Valine + 31 L-Proline + 59 L-Isoleucine  (cytoplasm)

9498. r_PAS_chr3_0757_subunit_degradation
   730 H2O + 730 ATP + PAS_chr3_0757_subunit => 730 H+ + 730 Phosphate + 22 L-Glutamine + 43 L-Glutamate + 730 ADP + 9 L-Methionine + 39 L-Serine + 31 L-Alanine + 31 L-Aspartate + 16 Glycine + 29 L-Asparagine + 17 L-Arginine + 7 L-Tryptophan + 31 L-Phenylalanine + 49 L-Lysine + 30 L-Tyrosine + 34 L-Threonine + 5 L-Cysteine + 84 L-Leucine + 13 L-Histidine + 19 L-Valine + 22 L-Proline + 32 L-Isoleucine  (cytoplasm)

9499. r_PAS_chr3_0782_subunit_degradation
   1030 H2O + 1030 ATP + PAS_chr3_0782_subunit => 1030 H+ + 1030 Phosphate + 22 L-Glutamine + 53 L-Glutamate + 1030 ADP + 7 L-Methionine + 48 L-Serine + 53 L-Alanine + 49 L-Aspartate + 56 Glycine + 45 L-Asparagine + 32 L-Arginine + 16 L-Tryptophan + 35 L-Phenylalanine + 50 L-Lysine + 16 L-Tyrosine + 65 L-Threonine + 11 L-Cysteine + 83 L-Leucine + 19 L-Histidine + 61 L-Valine + 19 L-Proline + 54 L-Isoleucine  (cytoplasm)

9500. r_PAS_chr3_0785_subunit_degradation
   241 H2O + 241 ATP + PAS_chr3_0785_subunit => 241 H+ + 241 Phosphate + 13 L-Glutamine + 10 L-Glutamate + 241 ADP + 6 L-Methionine + 22 L-Serine + 11 L-Alanine + 14 L-Aspartate + 9 Glycine + 18 L-Asparagine + 13 L-Arginine + L-Tryptophan + 4 L-Phenylalanine + 23 L-Lysine + 3 L-Tyrosine + 9 L-Threonine + 10 L-Leucine + L-Histidine + 8 L-Valine + 2 L-Proline + 10 L-Isoleucine  (cytoplasm)

9501. r_PAS_chr3_0818_subunit_degradation
   707 H2O + 707 ATP + PAS_chr3_0818_subunit => 707 H+ + 707 Phosphate + 22 L-Glutamine + 43 L-Glutamate + 707 ADP + 9 L-Methionine + 41 L-Serine + 29 L-Alanine + 29 L-Aspartate + 33 Glycine + 21 L-Asparagine + 28 L-Arginine + 2 L-Tryptophan + 21 L-Phenylalanine + 55 L-Lysine + 11 L-Tyrosine + 31 L-Threonine + 4 L-Cysteine + 49 L-Leucine + 12 L-Histidine + 40 L-Valine + 22 L-Proline + 43 L-Isoleucine  (cytoplasm)

9502. r_PAS_chr3_0846_subunit_degradation
   1292 H2O + 1292 ATP + PAS_chr3_0846_subunit => 1292 H+ + 1292 Phosphate + 52 L-Glutamine + 76 L-Glutamate + 1292 ADP + 22 L-Methionine + 71 L-Serine + 48 L-Alanine + 59 L-Aspartate + 75 Glycine + 52 L-Asparagine + 57 L-Arginine + 12 L-Tryptophan + 34 L-Phenylalanine + 71 L-Lysine + 58 L-Tyrosine + 39 L-Threonine + 5 L-Cysteine + 80 L-Leucine + 28 L-Histidine + 46 L-Valine + 54 L-Proline + 56 L-Isoleucine  (cytoplasm)

9503. r_PAS_chr3_0903_subunit_degradation
   505 H2O + 505 ATP + PAS_chr3_0903_subunit => 505 H+ + 505 Phosphate + 20 L-Glutamine + 51 L-Glutamate + 505 ADP + 9 L-Methionine + 25 L-Serine + 21 L-Alanine + 24 L-Aspartate + 17 Glycine + 12 L-Asparagine + 25 L-Arginine + 4 L-Tryptophan + 5 L-Phenylalanine + 53 L-Lysine + 5 L-Tyrosine + 16 L-Threonine + 34 L-Leucine + 5 L-Histidine + 25 L-Valine + 22 L-Proline + 17 L-Isoleucine  (cytoplasm)

9504. r_PAS_chr3_0991_subunit_degradation
   414 H2O + 414 ATP + PAS_chr3_0991_subunit => 414 H+ + 414 Phosphate + 13 L-Glutamine + 20 L-Glutamate + 414 ADP + 7 L-Methionine + 24 L-Serine + 7 L-Alanine + 23 L-Aspartate + 14 Glycine + 18 L-Asparagine + 16 L-Arginine + L-Tryptophan + 15 L-Phenylalanine + 41 L-Lysine + 9 L-Tyrosine + 12 L-Threonine + 33 L-Leucine + 7 L-Histidine + 27 L-Valine + 19 L-Proline + 14 L-Isoleucine  (cytoplasm)

9505. r_PAS_chr3_1036_subunit_degradation
   760 H2O + 760 ATP + PAS_chr3_1036_subunit => 760 H+ + 760 Phosphate + 19 L-Glutamine + 41 L-Glutamate + 760 ADP + 6 L-Methionine + 66 L-Serine + 28 L-Alanine + 68 L-Aspartate + 30 Glycine + 37 L-Asparagine + 43 L-Arginine + 4 L-Tryptophan + 23 L-Phenylalanine + 57 L-Lysine + 14 L-Tyrosine + 27 L-Threonine + 3 L-Cysteine + 46 L-Leucine + 10 L-Histidine + 32 L-Valine + 13 L-Proline + 19 L-Isoleucine  (cytoplasm)

9506. r_PAS_chr3_1041_subunit_degradation
   163 H2O + 163 ATP + PAS_chr3_1041_subunit => 163 H+ + 163 Phosphate + 7 L-Glutamine + 6 L-Glutamate + 163 ADP + 3 L-Methionine + 9 L-Serine + 13 L-Alanine + 6 L-Aspartate + 4 Glycine + 7 L-Asparagine + 5 L-Arginine + 3 L-Phenylalanine + 8 L-Lysine + 2 L-Tyrosine + 8 L-Threonine + 2 L-Cysteine + 15 L-Leucine + L-Histidine + 9 L-Valine + 8 L-Proline + 11 L-Isoleucine  (cytoplasm)

9507. r_PAS_chr3_1103_subunit_degradation
   330 H2O + 330 ATP + PAS_chr3_1103_subunit => 330 H+ + 330 Phosphate + 10 L-Glutamine + 32 L-Glutamate + 330 ADP + 3 L-Methionine + 16 L-Serine + 17 L-Alanine + 15 L-Aspartate + 11 Glycine + 15 L-Asparagine + 27 L-Arginine + L-Tryptophan + 7 L-Phenylalanine + 34 L-Lysine + 7 L-Tyrosine + 12 L-Threonine + 15 L-Leucine + 4 L-Histidine + 12 L-Valine + 5 L-Proline + 12 L-Isoleucine  (cytoplasm)

9508. r_PAS_chr3_1118_subunit_degradation
   937 H2O + 937 ATP + PAS_chr3_1118_subunit => 937 H+ + 937 Phosphate + 31 L-Glutamine + 47 L-Glutamate + 937 ADP + 13 L-Methionine + 56 L-Serine + 33 L-Alanine + 44 L-Aspartate + 36 Glycine + 34 L-Asparagine + 45 L-Arginine + 3 L-Tryptophan + 22 L-Phenylalanine + 58 L-Lysine + 20 L-Tyrosine + 50 L-Threonine + 9 L-Cysteine + 86 L-Leucine + 16 L-Histidine + 49 L-Valine + 35 L-Proline + 35 L-Isoleucine  (cytoplasm)

9509. r_PAS_chr3_1129_subunit_degradation
   331 H2O + 331 ATP + PAS_chr3_1129_subunit => 331 H+ + 331 Phosphate + 12 L-Glutamine + 26 L-Glutamate + 331 ADP + 7 L-Methionine + 28 L-Serine + 19 L-Alanine + 16 L-Aspartate + 20 Glycine + 3 L-Asparagine + 11 L-Arginine + 8 L-Phenylalanine + 14 L-Lysine + 9 L-Tyrosine + 13 L-Threonine + 3 L-Cysteine + 27 L-Leucine + 5 L-Histidine + 15 L-Valine + 6 L-Proline + 14 L-Isoleucine  (cytoplasm)

9510. r_PAS_chr4_0030_subunit_degradation
   904 H2O + 904 ATP + PAS_chr4_0030_subunit => 904 H+ + 904 Phosphate + 19 L-Glutamine + 46 L-Glutamate + 904 ADP + 13 L-Methionine + 58 L-Serine + 36 L-Alanine + 42 L-Aspartate + 53 Glycine + 24 L-Asparagine + 38 L-Arginine + 4 L-Tryptophan + 29 L-Phenylalanine + 56 L-Lysine + 13 L-Tyrosine + 60 L-Threonine + 7 L-Cysteine + 71 L-Leucine + 19 L-Histidine + 43 L-Valine + 29 L-Proline + 37 L-Isoleucine  (cytoplasm)

9511. r_PAS_chr4_0105_subunit_degradation
   825 H2O + 825 ATP + PAS_chr4_0105_subunit => 825 H+ + 825 Phosphate + 23 L-Glutamine + 43 L-Glutamate + 825 ADP + 22 L-Methionine + 41 L-Serine + 42 L-Alanine + 49 L-Aspartate + 28 Glycine + 28 L-Asparagine + 53 L-Arginine + 3 L-Tryptophan + 19 L-Phenylalanine + 55 L-Lysine + 20 L-Tyrosine + 31 L-Threonine + 7 L-Cysteine + 54 L-Leucine + 15 L-Histidine + 41 L-Valine + 24 L-Proline + 38 L-Isoleucine  (cytoplasm)

9512. r_PAS_chr4_0185_subunit_degradation
   470 H2O + 470 ATP + PAS_chr4_0185_subunit => 470 H+ + 470 Phosphate + 8 L-Glutamine + 50 L-Glutamate + 470 ADP + 6 L-Methionine + 64 L-Serine + 29 L-Alanine + 18 L-Aspartate + 39 Glycine + 13 L-Asparagine + 22 L-Arginine + 2 L-Tryptophan + 14 L-Phenylalanine + 31 L-Lysine + 6 L-Tyrosine + 12 L-Threonine + 12 L-Leucine + 3 L-Histidine + 14 L-Valine + 13 L-Proline + 7 L-Isoleucine  (cytoplasm)

9513. r_PAS_chr4_0231_subunit_degradation
   995 H2O + 995 ATP + PAS_chr4_0231_subunit => 995 H+ + 995 Phosphate + 43 L-Glutamine + 74 L-Glutamate + 995 ADP + 15 L-Methionine + 51 L-Serine + 53 L-Alanine + 55 L-Aspartate + 36 Glycine + 28 L-Asparagine + 38 L-Arginine + 4 L-Tryptophan + 29 L-Phenylalanine + 83 L-Lysine + 14 L-Tyrosine + 36 L-Threonine + 6 L-Cysteine + 82 L-Leucine + 15 L-Histidine + 31 L-Valine + 28 L-Proline + 46 L-Isoleucine  (cytoplasm)

9514. r_PAS_chr4_0258_subunit_degradation
   432 H2O + 432 ATP + PAS_chr4_0258_subunit => 432 H+ + 432 Phosphate + 10 L-Glutamine + 21 L-Glutamate + 432 ADP + 7 L-Methionine + 30 L-Serine + 16 L-Alanine + 15 L-Aspartate + 12 Glycine + 17 L-Asparagine + 9 L-Arginine + 2 L-Tryptophan + 12 L-Phenylalanine + 39 L-Lysine + 7 L-Tyrosine + 22 L-Threonine + 2 L-Cysteine + 38 L-Leucine + 14 L-Histidine + 21 L-Valine + 15 L-Proline + 25 L-Isoleucine  (cytoplasm)

9515. r_PAS_chr4_0278_subunit_degradation
   677 H2O + 677 ATP + PAS_chr4_0278_subunit => 677 H+ + 677 Phosphate + 14 L-Glutamine + 53 L-Glutamate + 677 ADP + 8 L-Methionine + 41 L-Serine + 58 L-Alanine + 40 L-Aspartate + 20 Glycine + 14 L-Asparagine + 21 L-Arginine + 2 L-Tryptophan + 9 L-Phenylalanine + 73 L-Lysine + 14 L-Tyrosine + 27 L-Threonine + 56 L-Leucine + 7 L-Histidine + 34 L-Valine + 10 L-Proline + 21 L-Isoleucine  (cytoplasm)

9516. r_PAS_chr4_0299_subunit_degradation
   159 H2O + 159 ATP + PAS_chr4_0299_subunit => 159 H+ + 159 Phosphate + 5 L-Glutamine + 15 L-Glutamate + 159 ADP + 3 L-Methionine + 7 L-Serine + 7 L-Alanine + 14 L-Aspartate + Glycine + 8 L-Asparagine + 5 L-Arginine + 3 L-Tryptophan + 5 L-Phenylalanine + 14 L-Lysine + 2 L-Tyrosine + 11 L-Threonine + 12 L-Leucine + L-Histidine + 4 L-Valine + 3 L-Proline + 4 L-Isoleucine  (cytoplasm)

9517. r_PAS_chr4_0423_subunit_degradation
   674 H2O + 674 ATP + PAS_chr4_0423_subunit => 674 H+ + 674 Phosphate + 21 L-Glutamine + 45 L-Glutamate + 674 ADP + 6 L-Methionine + 25 L-Serine + 34 L-Alanine + 34 L-Aspartate + 28 Glycine + 22 L-Asparagine + 37 L-Arginine + 7 L-Tryptophan + 16 L-Phenylalanine + 53 L-Lysine + 12 L-Tyrosine + 31 L-Threonine + 6 L-Cysteine + 45 L-Leucine + 13 L-Histidine + 34 L-Valine + 21 L-Proline + 30 L-Isoleucine  (cytoplasm)

9518. r_PAS_chr4_0464_subunit_degradation
   1076 H2O + 1076 ATP + PAS_chr4_0464_subunit => 1076 H+ + 1076 Phosphate + 41 L-Glutamine + 86 L-Glutamate + 1076 ADP + 22 L-Methionine + 47 L-Serine + 52 L-Alanine + 67 L-Aspartate + 36 Glycine + 39 L-Asparagine + 44 L-Arginine + 10 L-Tryptophan + 26 L-Phenylalanine + 106 L-Lysine + 12 L-Tyrosine + 37 L-Threonine + 8 L-Cysteine + 71 L-Leucine + 12 L-Histidine + 52 L-Valine + 24 L-Proline + 37 L-Isoleucine  (cytoplasm)

9519. r_PAS_chr4_0512_subunit_degradation
   1066 H2O + 1066 ATP + PAS_chr4_0512_subunit => 1066 H+ + 1066 Phosphate + 43 L-Glutamine + 86 L-Glutamate + 1066 ADP + 16 L-Methionine + 60 L-Serine + 31 L-Alanine + 56 L-Aspartate + 38 Glycine + 37 L-Asparagine + 49 L-Arginine + 2 L-Tryptophan + 28 L-Phenylalanine + 84 L-Lysine + 25 L-Tyrosine + 52 L-Threonine + 2 L-Cysteine + 79 L-Leucine + 17 L-Histidine + 49 L-Valine + 27 L-Proline + 40 L-Isoleucine  (cytoplasm)

9520. r_PAS_chr4_0547_subunit_degradation
   232 H2O + 232 ATP + PAS_chr4_0547_subunit => 232 H+ + 232 Phosphate + 8 L-Glutamine + 23 L-Glutamate + 232 ADP + 3 L-Methionine + 25 L-Serine + 7 L-Alanine + 15 L-Aspartate + 8 Glycine + 13 L-Asparagine + 9 L-Arginine + 4 L-Phenylalanine + 18 L-Lysine + 4 L-Tyrosine + 7 L-Threonine + 21 L-Leucine + 2 L-Histidine + 6 L-Valine + 2 L-Proline + 5 L-Isoleucine  (cytoplasm)

9521. r_PAS_chr4_0661_subunit_degradation
   388 H2O + 388 ATP + PAS_chr4_0661_subunit => 388 H+ + 388 Phosphate + 13 L-Glutamine + 34 L-Glutamate + 388 ADP + 6 L-Methionine + 16 L-Serine + 17 L-Alanine + 32 L-Aspartate + 13 Glycine + 14 L-Asparagine + 22 L-Arginine + 5 L-Tryptophan + 3 L-Phenylalanine + 30 L-Lysine + 10 L-Tyrosine + 10 L-Threonine + 5 L-Cysteine + 23 L-Leucine + 4 L-Histidine + 24 L-Valine + 4 L-Proline + 15 L-Isoleucine  (cytoplasm)

9522. r_PAS_chr4_0667_subunit_degradation
   1123 H2O + 1123 ATP + PAS_chr4_0667_subunit => 1123 H+ + 1123 Phosphate + 33 L-Glutamine + 117 L-Glutamate + 1123 ADP + 20 L-Methionine + 69 L-Serine + 56 L-Alanine + 84 L-Aspartate + 36 Glycine + 38 L-Asparagine + 56 L-Arginine + 7 L-Tryptophan + 18 L-Phenylalanine + 98 L-Lysine + 14 L-Tyrosine + 44 L-Threonine + 61 L-Leucine + 13 L-Histidine + 44 L-Valine + 25 L-Proline + 32 L-Isoleucine  (cytoplasm)

9523. r_PAS_chr4_0701_subunit_degradation
   607 H2O + 607 ATP + PAS_chr4_0701_subunit => 607 H+ + 607 Phosphate + 22 L-Glutamine + 46 L-Glutamate + 607 ADP + 8 L-Methionine + 25 L-Serine + 33 L-Alanine + 35 L-Aspartate + 20 Glycine + 15 L-Asparagine + 25 L-Arginine + 5 L-Tryptophan + 29 L-Phenylalanine + 38 L-Lysine + 16 L-Tyrosine + 27 L-Threonine + 2 L-Cysteine + 39 L-Leucine + 11 L-Histidine + 28 L-Valine + 22 L-Proline + 22 L-Isoleucine  (cytoplasm)

9524. r_PAS_chr4_0716_subunit_degradation
   757 H2O + 757 ATP + PAS_chr4_0716_subunit => 757 H+ + 757 Phosphate + 26 L-Glutamine + 62 L-Glutamate + 757 ADP + 8 L-Methionine + 38 L-Serine + 35 L-Alanine + 41 L-Aspartate + 28 Glycine + 26 L-Asparagine + 27 L-Arginine + 4 L-Tryptophan + 24 L-Phenylalanine + 67 L-Lysine + 21 L-Tyrosine + 28 L-Threonine + 3 L-Cysteine + 56 L-Leucine + 4 L-Histidine + 35 L-Valine + 24 L-Proline + 27 L-Isoleucine  (cytoplasm)

9525. r_PAS_chr4_0717_subunit_degradation
   1053 H2O + 1053 ATP + PAS_chr4_0717_subunit => 1053 H+ + 1053 Phosphate + 38 L-Glutamine + 74 L-Glutamate + 1053 ADP + 14 L-Methionine + 66 L-Serine + 62 L-Alanine + 65 L-Aspartate + 43 Glycine + 29 L-Asparagine + 42 L-Arginine + 3 L-Tryptophan + 40 L-Phenylalanine + 78 L-Lysine + 18 L-Tyrosine + 53 L-Threonine + 65 L-Leucine + 14 L-Histidine + 44 L-Valine + 31 L-Proline + 32 L-Isoleucine  (cytoplasm)

9526. r_PAS_chr4_0728_subunit_degradation
   985 H2O + 985 ATP + PAS_chr4_0728_subunit => 985 H+ + 985 Phosphate + 38 L-Glutamine + 66 L-Glutamate + 985 ADP + 13 L-Methionine + 49 L-Serine + 48 L-Alanine + 51 L-Aspartate + 49 Glycine + 21 L-Asparagine + 46 L-Arginine + 5 L-Tryptophan + 23 L-Phenylalanine + 74 L-Lysine + 13 L-Tyrosine + 39 L-Threonine + 2 L-Cysteine + 79 L-Leucine + 18 L-Histidine + 53 L-Valine + 34 L-Proline + 38 L-Isoleucine  (cytoplasm)

9527. r_PAS_chr4_0742_subunit_degradation
   838 H2O + 838 ATP + PAS_chr4_0742_subunit => 838 H+ + 838 Phosphate + 23 L-Glutamine + 61 L-Glutamate + 838 ADP + 14 L-Methionine + 49 L-Serine + 40 L-Alanine + 36 L-Aspartate + 23 Glycine + 31 L-Asparagine + 36 L-Arginine + 6 L-Tryptophan + 30 L-Phenylalanine + 60 L-Lysine + 16 L-Tyrosine + 21 L-Threonine + 6 L-Cysteine + 80 L-Leucine + 14 L-Histidine + 39 L-Valine + 16 L-Proline + 45 L-Isoleucine  (cytoplasm)

9528. r_PAS_chr4_0750_subunit_degradation
   248 H2O + 248 ATP + PAS_chr4_0750_subunit => 248 H+ + 248 Phosphate + 14 L-Glutamine + 25 L-Glutamate + 248 ADP + 3 L-Methionine + 10 L-Serine + 6 L-Alanine + 16 L-Aspartate + 6 Glycine + 10 L-Asparagine + 12 L-Arginine + L-Tryptophan + 6 L-Phenylalanine + 29 L-Lysine + 7 L-Threonine + L-Cysteine + 18 L-Leucine + 2 L-Histidine + 11 L-Valine + 9 L-Proline + 6 L-Isoleucine  (cytoplasm)

9529. r_PAS_chr4_0761_subunit_degradation
   2327 H2O + 2327 ATP + PAS_chr4_0761_subunit => 2327 H+ + 2327 Phosphate + 85 L-Glutamine + 95 L-Glutamate + 2327 ADP + 16 L-Methionine + 202 L-Serine + 72 L-Alanine + 104 L-Aspartate + 51 Glycine + 110 L-Asparagine + 59 L-Arginine + 11 L-Tryptophan + 96 L-Phenylalanine + 116 L-Lysine + 60 L-Tyrosine + 99 L-Threonine + 16 L-Cysteine + 263 L-Leucine + 29 L-Histidine + 124 L-Valine + 46 L-Proline + 137 L-Isoleucine  (cytoplasm)

9530. r_PAS_chr4_0803_subunit_degradation
   380 H2O + 380 ATP + PAS_chr4_0803_subunit => 380 H+ + 380 Phosphate + 11 L-Glutamine + 28 L-Glutamate + 380 ADP + 8 L-Methionine + 13 L-Serine + 9 L-Alanine + 14 L-Aspartate + 13 Glycine + 18 L-Asparagine + 28 L-Arginine + L-Tryptophan + 21 L-Phenylalanine + 29 L-Lysine + 7 L-Tyrosine + 18 L-Threonine + L-Cysteine + 21 L-Leucine + 8 L-Histidine + 17 L-Valine + 15 L-Proline + 14 L-Isoleucine  (cytoplasm)

9531. r_PAS_chr4_0831_subunit_degradation
   1545 H2O + 1545 ATP + PAS_chr4_0831_subunit => 1545 H+ + 1545 Phosphate + 50 L-Glutamine + 68 L-Glutamate + 1545 ADP + 16 L-Methionine + 115 L-Serine + 55 L-Alanine + 66 L-Aspartate + 50 Glycine + 58 L-Asparagine + 44 L-Arginine + 12 L-Tryptophan + 71 L-Phenylalanine + 90 L-Lysine + 38 L-Tyrosine + 77 L-Threonine + 9 L-Cysteine + 127 L-Leucine + 31 L-Histidine + 73 L-Valine + 58 L-Proline + 82 L-Isoleucine  (cytoplasm)

9532. r_PAS_chr4_0872_subunit_degradation
   208 H2O + 208 ATP + PAS_chr4_0872_subunit => 208 H+ + 208 Phosphate + 10 L-Glutamine + 15 L-Glutamate + 208 ADP + 5 L-Methionine + 12 L-Serine + 6 L-Alanine + 11 L-Aspartate + 5 Glycine + 6 L-Asparagine + 21 L-Arginine + L-Tryptophan + 2 L-Phenylalanine + 22 L-Lysine + 2 L-Tyrosine + 6 L-Threonine + 12 L-Leucine + 6 L-Histidine + 5 L-Valine + 4 L-Proline + 10 L-Isoleucine  (cytoplasm)

9533. r_PAS_chr4_0901_subunit_degradation
   366 H2O + 366 ATP + PAS_chr4_0901_subunit => 366 H+ + 366 Phosphate + 6 L-Glutamine + 28 L-Glutamate + 366 ADP + 8 L-Methionine + 26 L-Serine + 15 L-Alanine + 22 L-Aspartate + 14 Glycine + 11 L-Asparagine + 22 L-Arginine + 14 L-Phenylalanine + 31 L-Lysine + 4 L-Tyrosine + 16 L-Threonine + L-Cysteine + 24 L-Leucine + 4 L-Histidine + 13 L-Valine + 8 L-Proline + 16 L-Isoleucine  (cytoplasm)

9534. r_PAS_chr4_0930_subunit_degradation
   964 H2O + 964 ATP + PAS_chr4_0930_subunit => 964 H+ + 964 Phosphate + 34 L-Glutamine + 68 L-Glutamate + 964 ADP + 8 L-Methionine + 60 L-Serine + 31 L-Alanine + 60 L-Aspartate + 23 Glycine + 38 L-Asparagine + 32 L-Arginine + 5 L-Tryptophan + 36 L-Phenylalanine + 72 L-Lysine + 19 L-Tyrosine + 39 L-Threonine + 4 L-Cysteine + 73 L-Leucine + 15 L-Histidine + 47 L-Valine + 33 L-Proline + 46 L-Isoleucine  (cytoplasm)

9535. r_PAS_chr4_0952_subunit_degradation
   305 H2O + 305 ATP + PAS_chr4_0952_subunit => 305 H+ + 305 Phosphate + 9 L-Glutamine + 23 L-Glutamate + 305 ADP + 4 L-Methionine + 20 L-Serine + 18 L-Alanine + 6 L-Aspartate + 11 Glycine + 18 L-Asparagine + 14 L-Arginine + 2 L-Tryptophan + 10 L-Phenylalanine + 31 L-Lysine + 5 L-Tyrosine + 12 L-Threonine + 19 L-Leucine + 6 L-Histidine + 9 L-Valine + 10 L-Proline + 9 L-Isoleucine  (cytoplasm)

9536. r_PAS_chr4_0966_subunit_degradation
   781 H2O + 781 ATP + PAS_chr4_0966_subunit => 781 H+ + 781 Phosphate + 23 L-Glutamine + 54 L-Glutamate + 781 ADP + 9 L-Methionine + 42 L-Serine + 39 L-Alanine + 28 L-Aspartate + 25 Glycine + 39 L-Asparagine + 34 L-Arginine + L-Tryptophan + 25 L-Phenylalanine + 56 L-Lysine + 17 L-Tyrosine + 30 L-Threonine + 7 L-Cysteine + 68 L-Leucine + 12 L-Histidine + 39 L-Valine + 22 L-Proline + 32 L-Isoleucine  (cytoplasm)

9537. dummyER_DSB_PDI_BIP_NEFS_complex Formation of folding complex with Kar2ATP and disulfide bond formation (dummyER_DSB_sec_BIP_NEFS_complex)
   dummyER => dummyER_Kar2ATPcplx  (endoplasmic reticulum)

9538. dummyER_degradation_misfolding_c
   dummyER_misfolding => dummyER_subunit  (cytoplasm)

9539. dummyER DSB GPI G6 OG M1 M8 GLNG Golgi N linked glycosylation I sec Och1p complex (dummyER_GLNG_Golgi_N_linked_glycosylation_I_sec_Och1p_complex)
   0.128486 GDP-D-mannose + dummyER_DSB_GPI_G6_OG_M1_M8 => 0.128486 GDP + dummyER_DSB_GPI_G6_OG_M1_M8_GNG_G1  (Golgi)

9540. dummyER DSB GPI G6 OG M1 M8 GLNG Golgi N linked glycosylation II sec MPOLI complex (dummyER_GLNG_Golgi_N_linked_glycosylation_II_sec_MPOLI_complex)
   0.231275 GDP-D-mannose + dummyER_DSB_GPI_G6_OG_M1_M8_GNG_G1 => 0.231275 GDP + dummyER_DSB_GPI_G6_OG_M1_M8_GNG_G2  (Golgi)

9541. dummyER DSB GPI G6 OG M1 M8 GLNG Golgi N linked glycosylation III sec MPoLII complex (dummyER_GLNG_Golgi_N_linked_glycosylation_III_sec_MPoLII_complex)
   0.770918 GDP-D-mannose + dummyER_DSB_GPI_G6_OG_M1_M8_GNG_G2 => 0.770918 GDP + dummyER_DSB_GPI_G6_OG_M1_M8_GNG_G3  (Golgi)

9542. dummyER DSB GPI G6 OG M1 M8 GLNG Golgi N linked glycosylation II sec Mnn2pA complex (dummyER_GLNG_Golgi_N_linked_glycosylation_II_sec_Mnn2pA_complex)
   0.0256973 GDP-D-mannose + dummyER_DSB_GPI_G6_OG_M1_M8_GNG_G3 => 0.0256973 GDP + dummyER_DSB_GPI_G6_OG_M1_M8_GNG_G4  (Golgi)

9543. dummyER DSB GPI G6 OG M1 M8 GNG G4 GLOG Golgi O linked manosylation I sec KTR complex (dummyER_GLOG_Golgi_O_linked_manosylation_I_sec_KTR_complex)
   0.108975 GDP-D-mannose + dummyER_DSB_GPI_G6_OG_M1_M8_GNG_G4 => 0.108975 GDP + dummyER_DSB_GPI_G6_OG_M1_M8_GNG_G4_GOG_G1  (Golgi)

9544. dummyER_DSB_GPI_G6_OG_M1_M8_GNG_G4_GOG_G1 Mature (dummyER_Mature)
   dummyER_DSB_GPI_G6_OG_M1_M8_GNG_G4_GOG_G1 => dummyER_DSB_GPI_G6_OG_M1_M8_GNG_G4_GOG_G1_mature  (Golgi)

9545. dummyER DSB GPI G6 OG M1 M8 GLNG Golgi N linked glycosylation II sec Mnn2pB complex (dummyER_GLNG_Golgi_N_linked_glycosylation_II_sec_Mnn2pB_complex)
   0.0256973 GDP-D-mannose + dummyER_DSB_GPI_G6_OG_M1_M8_GNG_G3 => 0.0256973 GDP + dummyER_DSB_GPI_G6_OG_M1_M8_GNG_G4  (Golgi)

9546. dummyER DSB GPI G6 OG M1 M8 GLNG Golgi N linked glycosylation II sec Mnn2pC complex (dummyER_GLNG_Golgi_N_linked_glycosylation_II_sec_Mnn2pC_complex)
   0.0256973 GDP-D-mannose + dummyER_DSB_GPI_G6_OG_M1_M8_GNG_G3 => 0.0256973 GDP + dummyER_DSB_GPI_G6_OG_M1_M8_GNG_G4  (Golgi)

9547. PAS_chr1_PHO_DSB_PDI_BIP_NEFS_complex Formation of folding complex with Kar2ATP and disulfide bond formation (PAS_chr1_PHO_DSB_sec_BIP_NEFS_complex)
   13.15 ATP + 13.15 H2O + PAS_chr1_PHO => 13.15 ADP + 13.15 Phosphate + 13.15 H+ + PAS_chr1_PHO_Kar2ATPcplx  (endoplasmic reticulum)

9548. PAS_chr1_PHO_degradation_misfolding_c
   PAS_chr1_PHO_misfolding => PAS_chr1_PHO_subunit  (cytoplasm)

9549. r_PAS_chr1_PHO_subunit_degradation
   565 H2O + 565 ATP + PAS_chr1_PHO_subunit => 565 H+ + 565 Phosphate + 15 L-Glutamine + 22 L-Glutamate + 565 ADP + 7 L-Methionine + 41 L-Serine + 35 L-Alanine + 23 L-Aspartate + 28 Glycine + 37 L-Asparagine + 14 L-Arginine + 4 L-Tryptophan + 34 L-Phenylalanine + 9 L-Lysine + 28 L-Tyrosine + 25 L-Threonine + 8 L-Cysteine + 31 L-Leucine + 10 L-Histidine + 26 L-Valine + 23 L-Proline + 16 L-Isoleucine  (cytoplasm)

9550. PAS chr1 PHO DSB M8 GLNG Golgi N linked glycosylation I sec Och1p complex (PAS_chr1_PHO_GLNG_Golgi_N_linked_glycosylation_I_sec_Och1p_complex)
   9 GDP-D-mannose + PAS_chr1_PHO_DSB_M8 => 9 GDP + PAS_chr1_PHO_DSB_M8_GNG_G1  (Golgi)

9551. PAS chr1 PHO DSB M8 GLNG Golgi N linked glycosylation II sec MPOLI complex (PAS_chr1_PHO_GLNG_Golgi_N_linked_glycosylation_II_sec_MPOLI_complex)
   16.2 GDP-D-mannose + PAS_chr1_PHO_DSB_M8_GNG_G1 => 16.2 GDP + PAS_chr1_PHO_DSB_M8_GNG_G2  (Golgi)

9552. PAS chr1 PHO DSB M8 GLNG Golgi N linked glycosylation III sec MPoLII complex (PAS_chr1_PHO_GLNG_Golgi_N_linked_glycosylation_III_sec_MPoLII_complex)
   54 GDP-D-mannose + PAS_chr1_PHO_DSB_M8_GNG_G2 => 54 GDP + PAS_chr1_PHO_DSB_M8_GNG_G3  (Golgi)

9553. PAS chr1 PHO DSB M8 GLNG Golgi N linked glycosylation II sec Mnn2pA complex (PAS_chr1_PHO_GLNG_Golgi_N_linked_glycosylation_II_sec_Mnn2pA_complex)
   1.8 GDP-D-mannose + PAS_chr1_PHO_DSB_M8_GNG_G3 => 1.8 GDP + PAS_chr1_PHO_DSB_M8_GNG_G4  (Golgi)

9554. PAS_chr1_PHO_DSB_M8_GNG_G4 Mature (PAS_chr1_PHO_Mature)
   PAS_chr1_PHO_DSB_M8_GNG_G4 => PAS_chr1_PHO_DSB_M8_GNG_G4_mature  (Golgi)

9555. PAS chr1 PHO DSB M8 GLNG Golgi N linked glycosylation II sec Mnn2pB complex (PAS_chr1_PHO_GLNG_Golgi_N_linked_glycosylation_II_sec_Mnn2pB_complex)
   1.8 GDP-D-mannose + PAS_chr1_PHO_DSB_M8_GNG_G3 => 1.8 GDP + PAS_chr1_PHO_DSB_M8_GNG_G4  (Golgi)

9556. PAS chr1 PHO DSB M8 GLNG Golgi N linked glycosylation II sec Mnn2pC complex (PAS_chr1_PHO_GLNG_Golgi_N_linked_glycosylation_II_sec_Mnn2pC_complex)
   1.8 GDP-D-mannose + PAS_chr1_PHO_DSB_M8_GNG_G3 => 1.8 GDP + PAS_chr1_PHO_DSB_M8_GNG_G4  (Golgi)

9557. r_PAS_chr1_PHO_SP_degradation
   118 H2O + 118 ATP + PAS_chr1_PHO_sp => 118 H+ + 118 Phosphate + L-Glutamine + 9 L-Glutamate + 118 ADP + L-Methionine + 8 L-Serine + 13 L-Alanine + 5 L-Aspartate + 5 Glycine + 5 L-Asparagine + 2 L-Arginine + 6 L-Phenylalanine + 3 L-Lysine + L-Tyrosine + 8 L-Threonine + 7 L-Leucine + 6 L-Valine + 5 L-Proline + 6 L-Isoleucine  (cytoplasm)

9558. 3'-phosphoadenylyl-sulfate sulfohydrolase; (PAPSH)
   H2O + 3'-Phosphoadenylyl sulfate => 2 H+ + Adenosine 3',5'-bisphosphate + Sulfate  (cytoplasm)

9559. sulfate adenylyltransferase (ADP) (SLFAT_no_1_fwd)
   H+ + ADP + Sulfate => Phosphate + Adenosine 5'-phosphosulfate  (cytoplasm)
   Genes: PAS_chr1-1_0323

9560. sulfate adenylyltransferase (ADP) (SLFAT_no_1_rvs)
   Phosphate + Adenosine 5'-phosphosulfate => H+ + ADP + Sulfate  (cytoplasm)
   Genes: PAS_chr1-1_0323

9561. sulfate adenylyltransferase (SADT_no_1_fwd)
   H+ + ATP + Sulfate => Diphosphate + Adenosine 5'-phosphosulfate  (cytoplasm)
   Genes: PAS_chr1-4_0253

9562. adenylyl-sulfate kinase (ADSK_no_1_fwd)
   ATP + Adenosine 5'-phosphosulfate => H+ + ADP + 3'-Phosphoadenylyl sulfate  (cytoplasm)
   Genes: PAS_chr3_0667

9563. 3',5'-bisphosphate nucleotidase (paps) (BPNT2_no_1_fwd)
   H2O + 3'-Phosphoadenylyl sulfate => Phosphate + Adenosine 5'-phosphosulfate  (cytoplasm)
   Genes: PAS_chr2-1_0547

9564. phosphatidylglycerol phosphate phosphatase A, yeast-specific, mitochondrial (PGPPAm_PP)
   H2O + Phosphatidylglycerophosphate, yeast-specific => Phosphate + Phosphatidylglycerol, yeast-specific  (mitochondrion)

9565. cardiolipin synthase, yeast-specific, mitochondrial (CLPNSm_PP_no_1_fwd)
   CDP-diacylglycerol + Phosphatidylglycerol, yeast-specific => H+ + CMP + Cardiolipin, yeast-specific  (mitochondrion)
   Genes: PAS_chr3_0570

9566. cardiolipin acylhydrolase (CLPNAH_no_1_fwd)
   H2O + Cardiolipin, yeast-specific => H+ + Monolysocardiolipin + Average fatty acid  (mitochondrion)
   Genes: PAS_chr2-1_0786

9567. monolysocardiolipin acyltransferase (MLCLPNAT_no_1_fwd)
   Average acyl-CoA + Monolysocardiolipin => CoA + Cardiolipin, yeast-specific  (mitochondrion)
   Genes: PAS_chr3_0845

9568. cardiolipin acylhydrolase (CLPNAH_no_2_fwd)
   H2O + Cardiolipin, yeast-specific => H+ + Monolysocardiolipin + Average fatty acid  (mitochondrion)
   Genes: PAS_chr2-1_0242

9569. acylation of GPI inositol at 2 position, GPI-anchor assembly, step 3
   Palmitoyl-CoA + 6-(alpha-D-glucosaminyl)-1-phosphatidyl-1D-myo-inositol => CoA + 6-(alpha-D-glucosaminyl)-O-acyl-1-phosphatidyl-1D-myo-inositol  (endoplasmic reticulum)

9570. nucleoside-diphosphate kinase (ATP:dIDP) (NDPK10_no_1_fwd)
   ATP + dIDP => ADP + dITP  (cytoplasm)
   Genes: PAS_chr2-2_0059

9571. nucleoside-diphosphate kinase (ATP:dIDP) (NDPK10_no_1_rvs)
   ADP + dITP => ATP + dIDP  (cytoplasm)
   Genes: PAS_chr2-2_0059

9572. nucleoside-triphosphatase (ITP) (NTP10_no_1_fwd)
   H2O + ITP => H+ + Phosphate + IDP  (cytoplasm)
   Genes: PAS_chr1-1_0063

9573. nucleoside-diphosphatase (IDP) (NDP10_no_1_fwd)
   H2O + IDP => H+ + Phosphate + IMP  (cytoplasm)
   Genes: PAS_chr1-1_0063

9574. adentylate kinase (ITP) (ADK4_no_1_rvs)
   ADP + IDP => AMP + ITP  (cytoplasm)
   Genes: PAS_chr3_0257

9575. adentylate kinase (ITP) (ADK4_no_1_fwd)
   AMP + ITP => ADP + IDP  (cytoplasm)
   Genes: PAS_chr3_0257

9576. nucleoside-diphosphate kinase (ATP:IDP) (NDPK9_no_1_fwd)
   ATP + IDP => ADP + ITP  (cytoplasm)
   Genes: PAS_chr2-2_0059

9577. nucleoside-diphosphate kinase (ATP:IDP) (NDPK9_no_1_rvs)
   ADP + ITP => ATP + IDP  (cytoplasm)
   Genes: PAS_chr2-2_0059

9578. fatty-acid--CoA ligase (octadecanoate) (FACOAL180p_no_1_fwd)
   CoA + ATP + octadecanoate => Diphosphate + AMP + Stearoyl-CoA  (peroxisome)
   Genes: PAS_chr4_0352

9579. peroxisomal acyl-CoA thioesterase (PTE8x_no_1_fwd)
   H2O + Stearoyl-CoA => CoA + H+ + octadecanoate  (peroxisome)
   Genes: PAS_chr2-1_0545

9580. fatty-acid--CoA ligase (octadecanoate) (FACOAL180p_no_2_fwd)
   CoA + ATP + octadecanoate => Diphosphate + AMP + Stearoyl-CoA  (peroxisome)
   Genes: PAS_chr2-1_0545

9581. acyl-CoA oxidase (octadecanoyl-CoA), peroxisomal (ACOAO8p_no_1_fwd)
   Oxygen + Stearoyl-CoA => H2O2 + trans-Octadec-2-enoyl-CoA  (peroxisome)
   Genes: PAS_chr1-4_0538

9582. 3-hydroxyacyl-CoA dehydratase (3-hydroxyoctadecanoyl-CoA), peroxisomal (ECOAH8p_no_1_rvs)
   H2O + trans-Octadec-2-enoyl-CoA => (S)-3-Hydroxyoctadecanoyl-CoA  (peroxisome)
   Genes: PAS_chr2-1_0776

9583. 3-hydroxyacyl-CoA dehydratase (3-hydroxyoctadecanoyl-CoA), peroxisomal (ECOAH8p_no_1_fwd)
   (S)-3-Hydroxyoctadecanoyl-CoA => H2O + trans-Octadec-2-enoyl-CoA  (peroxisome)
   Genes: PAS_chr2-1_0776

9584. 3-hydroxyacyl-CoA dehydratase (3-hydroxyoctadecanoyl-CoA), peroxisomal (ECOAH8p_no_2_rvs)
   H2O + trans-Octadec-2-enoyl-CoA => (S)-3-Hydroxyoctadecanoyl-CoA  (peroxisome)
   Genes: PAS_chr4_0338

9585. 3-hydroxyacyl-CoA dehydratase (3-hydroxyoctadecanoyl-CoA), peroxisomal (ECOAH8p_no_2_fwd)
   (S)-3-Hydroxyoctadecanoyl-CoA => H2O + trans-Octadec-2-enoyl-CoA  (peroxisome)
   Genes: PAS_chr4_0338

9586. 3-hydroxyacyl-CoA dehydrogenase (3-oxooctadecanoyl-CoA), peroxisomal (HACD8p_no_1_rvs)
   NAD+ + (S)-3-Hydroxyoctadecanoyl-CoA => H+ + NADH + 3-Oxooctadecanoyl-CoA  (peroxisome)
   Genes: PAS_chr4_0368

9587. acetyl-CoA acyltransferase (hexadecanoyl-CoA), peroxisomal (ACACT8p_no_1_fwd)
   CoA + 3-Oxooctadecanoyl-CoA => Acetyl-CoA + Palmitoyl-CoA  (peroxisome)
   Genes: PAS_chr2-2_0267

9588. peroxisomal acyl-CoA thioesterase (PTE2x_no_1_fwd)
   H2O + Palmitoyl-CoA => CoA + H+ + Hexadecanoate  (peroxisome)
   Genes: PAS_chr2-1_0545

9589. fatty-acid--CoA ligase (hexadecanoate), peroxisomal (FACOAL160p_no_1_fwd)
   CoA + ATP + Hexadecanoate => Diphosphate + AMP + Palmitoyl-CoA  (peroxisome)
   Genes: PAS_chr4_0352

9590. acyl-CoA oxidase (hexadecanoyl-CoA), peroxisomal (ACOAO7p_no_1_fwd)
   Oxygen + Palmitoyl-CoA => H2O2 + trans-Hexadec-2-enoyl-CoA  (peroxisome)
   Genes: PAS_chr1-4_0538

9591. 3-hydroxyacyl-CoA dehydratase (3-hydroxyhexadecanoyl-CoA), peroxisomal (ECOAH7p_no_1_rvs)
   H2O + trans-Hexadec-2-enoyl-CoA => (S)-3-Hydroxyhexadecanoyl-CoA  (peroxisome)
   Genes: PAS_chr2-1_0776

9592. 3-hydroxyacyl-CoA dehydratase (3-hydroxyhexadecanoyl-CoA), peroxisomal (ECOAH7p_no_1_fwd)
   (S)-3-Hydroxyhexadecanoyl-CoA => H2O + trans-Hexadec-2-enoyl-CoA  (peroxisome)
   Genes: PAS_chr2-1_0776

9593. 3-hydroxyacyl-CoA dehydratase (3-hydroxyhexadecanoyl-CoA), peroxisomal (ECOAH7p_no_2_rvs)
   H2O + trans-Hexadec-2-enoyl-CoA => (S)-3-Hydroxyhexadecanoyl-CoA  (peroxisome)
   Genes: PAS_chr4_0338

9594. 3-hydroxyacyl-CoA dehydratase (3-hydroxyhexadecanoyl-CoA), peroxisomal (ECOAH7p_no_2_fwd)
   (S)-3-Hydroxyhexadecanoyl-CoA => H2O + trans-Hexadec-2-enoyl-CoA  (peroxisome)
   Genes: PAS_chr4_0338

9595. 3-hydroxyacyl-CoA dehydrogenase (3-oxohexadecanoyl-CoA), peroxisomal (HACD7p_no_1_rvs)
   NAD+ + (S)-3-Hydroxyhexadecanoyl-CoA => H+ + NADH + 3-Oxohexadecanoyl-CoA  (peroxisome)
   Genes: PAS_chr4_0368

9596. acetyl-CoA acyltransferase (tetradecanoyl-CoA), peroxisomal (ACACT7p_no_1_fwd)
   CoA + 3-Oxohexadecanoyl-CoA => Acetyl-CoA + Tetradecanoyl-CoA  (peroxisome)
   Genes: PAS_chr2-2_0267

9597. peroxisomal acyl-CoA thioesterase (PTE7x_no_1_fwd)
   H2O + Tetradecanoyl-CoA => CoA + H+ + tetradecanoate  (peroxisome)
   Genes: PAS_chr2-1_0545

9598. fatty-acid--CoA ligase (tetradecanoate), peroxisomal (FACOAL140p_no_1_fwd)
   CoA + ATP + tetradecanoate => Diphosphate + AMP + Tetradecanoyl-CoA  (peroxisome)
   Genes: PAS_chr4_0352

9599. acyl-CpA oxidase (tetradecanoyl-CoA), peroxisomal (ACOAO6p_no_1_fwd)
   Oxygen + Tetradecanoyl-CoA => H2O2 + trans-Tetradec-2-enoyl-CoA  (peroxisome)
   Genes: PAS_chr1-4_0538

9600. 3-hydroxyacyl-CoA dehydratase (3-hydroxytetradecanoyl-CoA), peroxisomal (ECOAH6p_no_1_rvs)
   H2O + trans-Tetradec-2-enoyl-CoA => (S)-3-Hydroxytetradecanoyl-CoA  (peroxisome)
   Genes: PAS_chr2-1_0776

9601. 3-hydroxyacyl-CoA dehydratase (3-hydroxytetradecanoyl-CoA), peroxisomal (ECOAH6p_no_1_fwd)
   (S)-3-Hydroxytetradecanoyl-CoA => H2O + trans-Tetradec-2-enoyl-CoA  (peroxisome)
   Genes: PAS_chr2-1_0776

9602. 3-hydroxyacyl-CoA dehydratase (3-hydroxytetradecanoyl-CoA), peroxisomal (ECOAH6p_no_2_rvs)
   H2O + trans-Tetradec-2-enoyl-CoA => (S)-3-Hydroxytetradecanoyl-CoA  (peroxisome)
   Genes: PAS_chr4_0338

9603. 3-hydroxyacyl-CoA dehydratase (3-hydroxytetradecanoyl-CoA), peroxisomal (ECOAH6p_no_2_fwd)
   (S)-3-Hydroxytetradecanoyl-CoA => H2O + trans-Tetradec-2-enoyl-CoA  (peroxisome)
   Genes: PAS_chr4_0338

9604. 3-Hydroxyacyl-CoA dehydrogenase (3-oxotetradecanoyl-CoA), peroxisomal (HACD6p_no_1_rvs)
   NAD+ + (S)-3-Hydroxytetradecanoyl-CoA => H+ + NADH + 3-Oxotetradecanoyl-CoA  (peroxisome)
   Genes: PAS_chr4_0368

9605. acetyl-CoA C-acetyltransferase (dodecanoyl), peroxisomal (ACACT6p_no_1_fwd)
   CoA + 3-Oxotetradecanoyl-CoA => Acetyl-CoA + Dodecanoyl-CoA  (peroxisome)
   Genes: PAS_chr2-2_0267

9606. peroxisomal acyl-CoA thioesterase (PTE11x_no_1_fwd)
   H2O + Dodecanoyl-CoA => CoA + H+ + Dodecanoate  (peroxisome)
   Genes: PAS_chr2-1_0545

9607. fatty-acid--CoA ligase (dodecanoate), peroxisomal (FACOAL120p_no_1_fwd)
   CoA + ATP + Dodecanoate => Diphosphate + AMP + Dodecanoyl-CoA  (peroxisome)
   Genes: PAS_chr4_0352

9608. acyl-CoA oxidase (dodecanoyl-CoA), peroxisomal (ACOAO5p_no_1_fwd)
   Oxygen + Dodecanoyl-CoA => H2O2 + trans-Dodec-2-enoyl-CoA  (peroxisome)
   Genes: PAS_chr1-4_0538

9609. 3-hydroxyacyl-CoA dehydratase (3-hydroxydodecanoyl-CoA), peroxisomal (ECOAH5p_no_1_rvs)
   H2O + trans-Dodec-2-enoyl-CoA => (S)-3-Hydroxydodecanoyl-CoA  (peroxisome)
   Genes: PAS_chr2-1_0776

9610. 3-hydroxyacyl-CoA dehydratase (3-hydroxydodecanoyl-CoA), peroxisomal (ECOAH5p_no_1_fwd)
   (S)-3-Hydroxydodecanoyl-CoA => H2O + trans-Dodec-2-enoyl-CoA  (peroxisome)
   Genes: PAS_chr2-1_0776

9611. 3-hydroxyacyl-CoA dehydratase (3-hydroxydodecanoyl-CoA), peroxisomal (ECOAH5p_no_2_rvs)
   H2O + trans-Dodec-2-enoyl-CoA => (S)-3-Hydroxydodecanoyl-CoA  (peroxisome)
   Genes: PAS_chr4_0338

9612. 3-hydroxyacyl-CoA dehydratase (3-hydroxydodecanoyl-CoA), peroxisomal (ECOAH5p_no_2_fwd)
   (S)-3-Hydroxydodecanoyl-CoA => H2O + trans-Dodec-2-enoyl-CoA  (peroxisome)
   Genes: PAS_chr4_0338

9613. 3-hydroxyacyl-CoA dehydrogenase (3-oxodecanoyl-CoA), peroxisomal (HACD5p_no_1_rvs)
   NAD+ + (S)-3-Hydroxydodecanoyl-CoA => H+ + NADH + 3-Oxododecanoyl-CoA  (peroxisome)
   Genes: PAS_chr4_0368

9614. acetyl-CoA C-acyltransferase (decanoyl-CoA), peroxisomal (ACACT5p_no_1_fwd)
   CoA + 3-Oxododecanoyl-CoA => Acetyl-CoA + Decanoyl-CoA  (peroxisome)
   Genes: PAS_chr2-2_0267

9615. peroxisomal acyl-CoA thioesterase (PTE10x_no_1_fwd)
   H2O + Decanoyl-CoA => CoA + H+ + Decanoate  (peroxisome)
   Genes: PAS_chr2-1_0545

9616. fatty-acid--CoA ligase (decanoate), peroxisomal (FACOAL100p_no_1_fwd)
   CoA + ATP + Decanoate => Diphosphate + AMP + Decanoyl-CoA  (peroxisome)
   Genes: PAS_chr4_0352

9617. acyl-CoA oxidase (decanoyl-CoA), peroxisomal (ACOAO4p_no_1_fwd)
   Oxygen + Decanoyl-CoA => H2O2 + trans-Dec-2-enoyl-CoA  (peroxisome)
   Genes: PAS_chr1-4_0538

9618. 3-hydroxyacyl-CoA dehydratase (3-hydroxydecanoyl-CoA), peroxisomal (ECOAH4p_no_1_rvs)
   H2O + trans-Dec-2-enoyl-CoA => (S)-3-Hydroxydecanoyl-CoA  (peroxisome)
   Genes: PAS_chr2-1_0776

9619. 3-hydroxyacyl-CoA dehydratase (3-hydroxydecanoyl-CoA), peroxisomal (ECOAH4p_no_1_fwd)
   (S)-3-Hydroxydecanoyl-CoA => H2O + trans-Dec-2-enoyl-CoA  (peroxisome)
   Genes: PAS_chr2-1_0776

9620. 3-hydroxyacyl-CoA dehydratase (3-hydroxydecanoyl-CoA), peroxisomal (ECOAH4p_no_2_rvs)
   H2O + trans-Dec-2-enoyl-CoA => (S)-3-Hydroxydecanoyl-CoA  (peroxisome)
   Genes: PAS_chr4_0338

9621. 3-hydroxyacyl-CoA dehydratase (3-hydroxydecanoyl-CoA), peroxisomal (ECOAH4p_no_2_fwd)
   (S)-3-Hydroxydecanoyl-CoA => H2O + trans-Dec-2-enoyl-CoA  (peroxisome)
   Genes: PAS_chr4_0338

9622. 3-hydroxyacyl-CoA dehydrogenase (3-oxodecanoyl-CoA), peroxisomal (HACD4p_no_1_rvs)
   NAD+ + (S)-3-Hydroxydecanoyl-CoA => H+ + NADH + 3-Oxodecanoyl-CoA  (peroxisome)
   Genes: PAS_chr4_0368

9623. acetyl-CoA C-acetyltransferase (octanoyl-CoA), peroxisomal (ACACT4p_no_1_fwd)
   CoA + 3-Oxodecanoyl-CoA => Acetyl-CoA + Octanoyl-CoA  (peroxisome)
   Genes: PAS_chr2-2_0267

9624. peroxisomal acyl-CoA thioesterase (PTE9x_no_1_fwd)
   H2O + Octanoyl-CoA => CoA + H+ + octanoate  (peroxisome)
   Genes: PAS_chr2-1_0545

9625. fatty-acid--CoA ligase (octanoate), peroxisomal (FACOAL80p_no_1_fwd)
   CoA + ATP + octanoate => Diphosphate + AMP + Octanoyl-CoA  (peroxisome)
   Genes: PAS_chr4_0352

9626. Octanoyl-CoA:oxygen 2-oxidoreductase (ACOAO08p_no_1_fwd)
   Oxygen + Octanoyl-CoA => H2O2 + trans-Oct-2-enoyl-CoA  (peroxisome)
   Genes: PAS_chr1-4_0538

9627. 3-hydroxyacyl-CoA dehydratase (3-hydroxyoctanoyl-CoA) (ECOAH3x_no_1_fwd)
   H2O + trans-Oct-2-enoyl-CoA => (S)-Hydroxyoctanoyl-CoA  (peroxisome)
   Genes: PAS_chr2-1_0776

9628. 3-hydroxyacyl-CoA dehydrogenase (3-oxooctanoyl-CoA) (HACD3x_no_1_fwd)
   NAD+ + (S)-Hydroxyoctanoyl-CoA => H+ + NADH + 3-Oxooctanoyl-CoA  (peroxisome)
   Genes: PAS_chr4_0368

9629. acetyl-CoA C-acyltransferase (hexanoyl-CoA) (r) (ACACT3rx_no_1_fwd)
   CoA + 3-Oxooctanoyl-CoA => Acetyl-CoA + Hexanoyl-CoA  (peroxisome)
   Genes: PAS_chr2-1_0776

9630. Hexanoyl-CoA:(acceptor) 2,3-oxidoreductase (ACOAO06p_no_1_fwd)
   Oxygen + Hexanoyl-CoA => H2O2 + trans-Hex-2-enoyl-CoA  (peroxisome)
   Genes: PAS_chr1-4_0538

9631. 3-hydroxyacyl-CoA dehydratase (3-hydroxyhexanoyl-CoA) (ECOAH2p_no_1_fwd)
   H2O + trans-Hex-2-enoyl-CoA => (S)-Hydroxyhexanoyl-CoA  (peroxisome)
   Genes: PAS_chr2-1_0776

9632. 3-hydroxyacyl-CoA dehydrogenase (3-oxohexanoyl-CoA) (HACD2x_no_1_fwd)
   NAD+ + (S)-Hydroxyhexanoyl-CoA => H+ + NADH + 3-Oxohexanoyl-CoA  (peroxisome)
   Genes: PAS_chr4_0368

9633. acetyl-CoA C-acyltransferase (butanoyl-CoA) (r) (ACACT2rx_no_1_fwd)
   CoA + 3-Oxohexanoyl-CoA => Acetyl-CoA + Butanoyl-CoA  (peroxisome)
   Genes: PAS_chr2-2_0267

9634. Butanoyl-CoA:oxygen 2-oxidoreductase (ACOAO04p_no_1_fwd)
   Oxygen + Butanoyl-CoA => H2O2 + Crotonoyl-CoA  (peroxisome)
   Genes: PAS_chr1-4_0538

9635. 3-hydroxyacyl-CoA dehydratase (3-hydroxybutanoyl-CoA) (perioxisome) (ECOAH1x_no_1_fwd)
   H2O + Crotonoyl-CoA => (S)-3-Hydroxybutanoyl-CoA  (peroxisome)
   Genes: PAS_chr2-1_0776

9636. 3-hydroxyacyl-CoA dehydrogenase (acetoacetyl-CoA) (peroxisome) (HACD1x_no_1_fwd)
   NAD+ + (S)-3-Hydroxybutanoyl-CoA => Acetoacetyl-CoA + H+ + NADH  (peroxisome)
   Genes: PAS_chr4_0368

9637. 3-hydroxyacyl-CoA dehydrogenase (acetoacetyl-CoA) (peroxisome) (HACD1x_no_2_fwd)
   NAD+ + (S)-3-Hydroxybutanoyl-CoA => Acetoacetyl-CoA + H+ + NADH  (peroxisome)
   Genes: PAS_chr4_0988

9638. 3-hydroxyacyl-CoA dehydratase (3-hydroxybutanoyl-CoA) (perioxisome) (ECOAH1x_no_2_fwd)
   H2O + Crotonoyl-CoA => (S)-3-Hydroxybutanoyl-CoA  (peroxisome)
   Genes: PAS_chr4_0338

9639. 3-hydroxyacyl-CoA dehydrogenase (3-oxohexanoyl-CoA) (HACD2x_no_2_fwd)
   NAD+ + (S)-Hydroxyhexanoyl-CoA => H+ + NADH + 3-Oxohexanoyl-CoA  (peroxisome)
   Genes: PAS_chr4_0988